Cardiolipin Biosynthesis CL(17:0cycw7/15:0cycw5/17:0cycw7/14:0) (SMP0670425)

Organism: Escherichia coli (strain SE11)
Category: Metabolite Pathway / Metabolic
Propagated by homology from SMP0641508

Summary:
Phospholipids are membrane components in E. coli. The major phospholipids of E. coli are phosphatidylethanolamine, phosphatidylglycerol, and cardiolipin. All phospholipids contain sn-glycerol-3-phosphate esterified with fatty acids at the sn-1 and sn-2 positions. The reaction starts from a glycerone phosphate (dihydroxyacetone phosphate) produced in glycolysis. The glycerone phosphate is transformed into an sn-glycerol 3-phosphate (glycerol 3 phosphate) by NADPH-driven glycerol-3-phosphate dehydrogenase. sn-Glycerol 3-phosphate is transformed to a 1-acyl-sn-glycerol 3-phosphate (lysophosphatidic acid). This can be achieved by an sn-glycerol-3-phosphate acyltransferase that interacts either with a long-chain acyl-CoA or with an acyl-[acp]. The 1-acyl-sn-glycerol 3-phosphate is transformed into a 1,2-diacyl-sn-glycerol 3-phosphate (phosphatidic acid) through a 1-acylglycerol-3-phosphate O-acyltransferase. This compound is then converted into a CPD-diacylglycerol through a CTP phosphatidate cytididyltransferase. CPD-diacylglycerol can be transformed either into an L-1-phosphatidylserine or an L-1-phosphatidylglycerol-phosphate through a phosphatidylserine synthase or a phosphatidylglycerophosphate synthase, respectively. The L-1-phosphatidylserine transforms into L-1-phosphatidylethanolamine through a phosphatidylserine decarboxylase. On the other hand, L-1-phosphatidylglycerol-phosphate gets transformed into an L-1-phosphatidyl-glycerol through a phosphatidylglycerophosphatase. These 2 products combine to produce a cardiolipin and an ethanolamine. The L-1 phosphatidyl-glycerol can also interact with cardiolipin synthase resulting in a glycerol and a cardiolipin.